Folate Metabolism in an organism or community that the file does not name
Subsystem of iFap484 (SophiaSantos/DesignOptimizationMicrobialCommunities), a genome-scale metabolic model of an organism or community that the file does not name. It holds 4 reactions.
The model file names no subsystems; reactions are grouped by the subsystem or pathway that their identifiers have in BiGG, VMH, KEGG or MetaCyc, so a group may be only a fragment of its pathway.

1. FTHFL
   Formate + ATP + 5,6,7,8-Tetrahydrofolate <-> 10-Formyltetrahydrofolate + Phosphate_H3O4P + ADP_C10H15N5O10P2  (cytosol)

2. Methenyltetrahydrofolate cyclohydrolase (MTHFC), EC 1.5.1.15, 3.5.4.9
   10-Formyltetrahydrofolate + H+ <-> H2O_H2O + 5,10-Methenyltetrahydrofolate_C20H21N7O6  (cytosol)

3. Methylenetetrahydrofolate dehydrogenase (NADP) (MTHFD), EC 1.5.1.5
   NADPH_C21H30N7O17P3 + 5,10-Methenyltetrahydrofolate_C20H21N7O6 <-> NADP+_C21H28N7O17P3 + 5,10-Methylenetetrahydrofolate  (cytosol)

4. 5,10-methylenetetrahydrofolate reductase (NADH) (MTHFR2), EC 1.5.1.20
   2 H+ + NADH + 5,10-Methylenetetrahydrofolate -> NAD+_C21H27N7O14P2 + 5-Methyltetrahydrofolate  (cytosol)